One subsystem of 1679444.0 (lanl/friendlyNets), a genome-scale metabolic model of Neoakkermansia glycaniphila: 5 reactions and 6 genes.
The model file names no subsystems; reactions are grouped by the subsystem or pathway that their identifiers have in BiGG, VMH, KEGG or MetaCyc, so a group may be only a fragment of its pathway.

1. (S)-methylmalonyl-CoA carboxy-lyase (propanoyl-CoA-forming), EC 4.1.1.41, 4.1.1.94, 7.2.4.3
   H+ + D-methylmalonyl-CoA -> CO2 + Propionyl-CoA  (cytosol)
   Genes: SEH76981.1 or SEH77017.1

2. propanoyl-CoA:phosphate propanoyltransferase, EC 2.3.1.-, 2.3.1.222, 2.3.1.8
   Phosphate + Propionyl-CoA <-> Propionyl phosphate + CoA  (cytosol)
   Genes: SEH84997.1

3. Propionyladenylate:CoA propionyltransferase, EC 6.2.1.1, 6.2.1.17
   Propionyladenylate + CoA -> AMP + H+ + Propionyl-CoA  (cytosol)
   Genes: SEH82765.1

4. aldose reductase (methylglyoxal), EC 1.1.1.-
   2-Oxopropanal + NADPH + H+ <-> Acetol + NADP  (cytosol)
   Genes: SEH83920.1

5. Propane-1,3-diol:NAD+ 1-oxidoreductase, EC 1.1.1.1, 1.1.1.202
   Propanal + NADH + H+ <-> Optal + NAD  (cytosol)
   Genes: SEH94893.1

Genes: SEH76981.1, SEH77017.1, SEH84997.1, SEH82765.1, SEH83920.1, SEH94893.1

Subsystem: Propanoate metabolism